Reactions with no subsystem in an organism or community that the file does not name (part 2 of 2)
Subsystem of Coproplasma_avistercoris_corn_gapFilled_adapted (ParkinsonLab/Chicken_microbiome), a genome-scale metabolic model of an organism or community that the file does not name. It holds 315 reactions and 31 genes.

141. ATP:2,3,2',3'-tetrakis(3-hydroxytetradecanoyl)-D-glucosaminyl-beta-D-1,6-glucosaminyl-alpha-phosphate 4-O'-phosphotransferase, EC 2.7.1.130
   ATP + Lipid A disaccharide → H+ + ADP + Lipid IV(A)  (cytosol)

142. CMP-3-deoxy-D-manno-oct-2-ulosonate:lipid IVA 3-deoxy-D-manno-oct-2-ulosonate transferase, EC 2.4.99.12
   CMP-KDO + Lipid IV(A) → H+ + CMP + KDO-lipid IV(A)  (cytosol)

143. CMP-3-deoxy-D-manno-oct-2-ulosonate:(KDO)-lipid IVA 3-deoxy-D-manno-oct-2-ulosonate transferase, EC 2.4.99.13
   CMP-KDO + KDO-lipid IV(A) → H+ + CMP + kdo2-lipid iva  (cytosol)

144. propionate transp or t in via proton symp or t, EC 2.A.20.-.-
   H+ [extracellular space] + Propionate [extracellular space] ⇌ H+ [cytosol] + Propionate [cytosol]

145. Urea transport via facilitate diffusion
   Urea [extracellular space] ⇌ Urea [cytosol]

146. (R)-Propane-1,2-diol transport via diffusion (extracellular to periplasm)
   (R)-1,2-Propanediol [cytosol] ⇌ (R)-1,2-Propanediol [extracellular space]

147. (S)-Propane-1,2-diol transport via diffusion (extracellular to periplasm)
   1,2-Propanediol [cytosol] ⇌ 1,2-Propanediol [extracellular space]

148. Cyanide transport via diffusion (extracellular to periplasm)
   HCN [cytosol] ⇌ HCN [extracellular space]

149. Dimethyl sulfoxide transport via diffusion (extracellular to periplasm)
   DMSO [cytosol] ⇌ DMSO [extracellular space]

150. Dimethyl sulfide transport via diffusion (extracellular to periplasm)
   Methyl sulfide [cytosol] ⇌ Methyl sulfide [extracellular space]

151. ethanol transport via diffusion (extracellular to periplasm)
   Ethanol [cytosol] ⇌ Ethanol [extracellular space]

152. Glyceraldehyde transport via diffusion (extracellular to periplasm)
   D-Glyceraldehyde [cytosol] ⇌ D-Glyceraldehyde [extracellular space]

153. hydrogen peroxide transport via diffusion (external)
   H2O2 [cytosol] ⇌ H2O2 [extracellular space]

154. h2s transport (periplasm)
   H+ [cytosol] + H2S [cytosol] ⇌ H+ [extracellular space] + H2S [extracellular space]

155. hydrogen transport via diffusion (extracellular to periplasm)
   H2 [cytosol] ⇌ H2 [extracellular space]

156. Indole transport via diffusion (extracellular to periplasm)
   indol [cytosol] ⇌ indol [extracellular space]

157. molybdate transport via diffusion (extracellular to periplasm)
   Molybdate [cytosol] ⇌ Molybdate [extracellular space]

158. nitrious oxide transport via diffusion (extracellular to periplasm)
   Nitrous oxide [cytosol] ⇌ Nitrous oxide [extracellular space]

159. nitric oxide transport via diffusion (extracellular to periplasm)
   NO [cytosol] ⇌ NO [extracellular space]

160. propanal transport via diffusion (extracellular to periplasm)
   Propanal [cytosol] ⇌ Propanal [extracellular space]

161. Trimethylamine N-oxide transport via diffusion (extracellular to periplasm)
   (CH3)3NO [cytosol] ⇌ (CH3)3NO [extracellular space]

162. Methanethiol Transport
   MTTL [extracellular space] ⇌ MTTL [cytosol]

163. Methane Transport
   Methane [extracellular space] ⇌ Methane [cytosol]

164. Methanol diffusion
   Methanol [extracellular space] ⇌ Methanol [cytosol]

165. methanol:NAD+ oxidoreductase, EC 1.1.1.244
   NAD + Methanol ⇌ H+ + NADH + Formaldehyde  (cytosol)

166. formaldehyde transport via diffusion (extracellular to periplasm)
   Formaldehyde [cytosol] ⇌ Formaldehyde [extracellular space]

167. dimethylglycine dehydrogenase, EC 1.5.99.2
   H+ + H2O + FAD + Dimethylglycine ⇌ Formaldehyde + Sarcosine + FADH2  (cytosol)

168. S-Adenosyl-L-methionine:glycine N-methyltransferase, EC 2.1.1.20
   S-Adenosyl-L-methionine + Glycine ⇌ H+ + S-Adenosyl-homocysteine + Sarcosine  (cytosol)

169. S-Adenosyl-L-methionine:uroporphyrin-III C-methyltransferase, EC 2.1.1.107
   2 S-Adenosyl-L-methionine + UroporphyrinogenIII ⇌ H+ + 2 S-Adenosyl-homocysteine + Precorrin 2  (cytosol)

170. S-adenosyl-L-methionine:N,N-dimethylglycine N-methyltransferase, EC 2.1.1.-, 2.1.1.157, 2.1.1.161
   H+ + S-Adenosyl-homocysteine + BET → S-Adenosyl-L-methionine + Dimethylglycine  (cytosol)

171. coproporphyrinogen-III:S-adenosyl-L-methionine oxidoreductase(decarboxylating), EC 1.3.98.3, 1.3.99.22
   2 S-Adenosyl-L-methionine + CoproporphyrinogenIII → 2 CO2 + 2 L-Methionine + ProtoporphyrinogenIX + 2 5'-Deoxyadenosine  (cytosol)

172. L-methionine reversible transport via proton symport
   H+ [extracellular space] + L-Methionine [extracellular space] ⇌ H+ [cytosol] + L-Methionine [cytosol]

173. protoporphyrinogen oxidase (anaerobic), EC 1.3.3.4
   3 Fumarate + ProtoporphyrinogenIX → 3 Succinate + Protoporphyrin  (cytosol)

174. 5-deoxyadenosine phosphorylase
   Phosphate + 5'-Deoxyadenosine → Adenine + 5-Deoxyribose-1-phosphate  (cytosol)

175. AMP:diphosphate phospho-D-ribosyltransferase, EC 2.4.2.8
   PRPP + Adenine → H+ + AMP + PPi  (cytosol)

176. S-methyl-5-thioribose-1-phosphate isomerase
   5-Deoxyribose-1-phosphate ⇌ 5-deoxy-D-ribulose-1-phosphate-c0  (cytosol)

177. 5-deoxyribulose-1-phosphate aldolase
   5-deoxy-D-ribulose-1-phosphate-c0 ⇌ Acetaldehyde + Glycerone-phosphate  (cytosol)

178. acetaldehyde transport via diffusion (extracellular to periplasm)
   Acetaldehyde [cytosol] ⇌ Acetaldehyde [extracellular space]

179. sn-Glycerol-3-phosphate:NAD+ 2-oxidoreductase, EC 1.1.1.94
   H+ + NADH + Glycerone-phosphate → NAD + Glycerol-3-phosphate  (cytosol)

180. sirohydrochlorin dehydrogenase
   NADP + Precorrin 2 ⇌ 2 H+ + NADPH + Sirohydrochlorin  (cytosol)

181. Nitrogen exchange, diffusion
   N2 [extracellular space] ⇌ N2 [cytosol]

182. Ex16
   hn [extracellular space] ⇌ hn [cytosol]

183. TrnRxn_cpd03662
   n-Butanol [cytosol] ⇌ n-Butanol [extracellular space]

184. Acetone diffusion
   Acetone [cytosol] ⇌ Acetone [extracellular space]

185. rxn90023_c0
   1,3-Propanediol [cytosol] ⇌ 1,3-Propanediol [extracellular space]

186. 5-aminolevulinate hydro-lyase (adding 5-aminolevulinate and cyclizing; porphobilinogen-forming), EC 4.2.1.24
   2 5-Aminolevulinate → H+ + 2 H2O + Porphobilinogen  (cytosol)

187. porphobilinogen:(4-[2-carboxyethyl]-3-[carboxymethyl]pyrrol-2-yl)methyltransferase (hydrolysing), EC 2.5.1.61, 4.3.1.8
   H2O + 4 Porphobilinogen → 4 NH3 + Hydroxymethylbilane  (cytosol)

188. Hydroxymethylbilane hydro-lyase(cyclizing), EC 4.2.1.75
   Hydroxymethylbilane ⇌ H2O + UroporphyrinogenIII  (cytosol)

189. Uroporphyrinogen-III carboxy-lyase, EC 4.1.1.37
   4 H+ + UroporphyrinogenIII → 4 CO2 + CoproporphyrinogenIII  (cytosol)

190. UTP:alpha-D-galactose-1-phosphate uridylyltransferase, EC 2.7.7.10
   UTP + D-Galactose 1-phosphate ⇌ PPi + UDP-galactose  (cytosol)

191. 2-phospho-D-glycerate hydro-lyase (phosphoenolpyruvate-forming), EC 4.2.1.11
   2-Phospho-D-glycerate ⇌ H2O + Phosphoenolpyruvate  (cytosol)

192. N-Acetyl-D-glucosamine transport via PEP:Pyr PTS
   Phosphoenolpyruvate [cytosol] + N-Acetyl-D-glucosamine [extracellular space] → Pyruvate [cytosol] + N-Acetyl-D-glucosamine 6-phosphate [cytosol]

193. N-Acetyl-D-glucosamine 1-phosphate 1,6-phosphomutase, EC 5.4.2.3, 2.7.5.2
   N-Acetyl-D-glucosamine 6-phosphate ⇌ N-Acetyl-D-glucosamine1-phosphate  (cytosol)

194. UTP:N-acetyl-alpha-D-glucosamine-1-phosphate uridylyltransferase, EC 2.7.7.23
   UTP + N-Acetyl-D-glucosamine1-phosphate ⇌ PPi + UDP-N-acetylglucosamine  (cytosol)

195. (R)-3-Hydroxytetradecanoly-[acyl-carrier-protein]:UDP-N-acetyl-glucosamine 3-O-(3-hydroxytetradecanoyl)transferase, EC 2.3.1.129
   UDP-N-acetylglucosamine + HMA → ACP + UDP-3-O-(beta-hydroxymyristoyl)-N-acetylglucosamine  (cytosol)

196. sucrose transport via PEP:Pyr PTS
   Phosphoenolpyruvate [cytosol] + Sucrose [extracellular space] → Pyruvate [cytosol] + 6-Phosphosucrose [cytosol]

197. UDP-glucose:D-fructose-6-phosphate 2-alpha-D-glucosyltransferase, EC 2.4.1.14
   UDP-glucose + 6-O-phosphonato-beta-D-fructofuranose ⇌ UDP + 6-Phosphosucrose  (cytosol)

198. L-ornithine carboxy-lyase (putrescine-forming), EC 4.1.1.17
   H+ + Ornithine → CO2 + Putrescine  (cytosol)

199. L-ornithine ammonia-lyase (cyclizing; L-proline-forming), EC 4.3.1.12
   Ornithine → NH3 + L-Proline  (cytosol)

200. ATP:D-fructose 6-phosphotransferase, EC 2.7.1.4
   ATP + D-Fructose → H+ + ADP + D-fructose-6-phosphate  (cytosol)

201. sedoheptulose-7-phosphate:D-glyceraldehyde-3-phosphate glyceronetransferase, EC 2.2.1.2
   Glyceraldehyde3-phosphate + Sedoheptulose7-phosphate ⇌ D-fructose-6-phosphate + D-Erythrose4-phosphate  (cytosol)

202. D-Glyceraldehyde-3-phosphate:NAD+ oxidoreductase(phosphorylating), EC 1.2.1.12
   Phosphate + NAD + Glyceraldehyde3-phosphate ⇌ H+ + NADH + 1,3-Bisphospho-D-glycerate  (cytosol)

203. IMP 1,2-hydrolase (decyclizing), EC 2.1.2.3, 3.5.4.10
   H2O + IMP ⇌ FAICAR  (cytosol)

204. 10-Formyltetrahydrofolate:5'-phosphoribosyl-5-amino-4-imidazolecarboxamide formyltransferase, EC 2.1.2.3
   10-Formyltetrahydrofolate + AICAR ⇌ Tetrahydrofolate + FAICAR  (cytosol)

205. 5-Methyltetrahydrofolate:Corrinoid Co-methyltransferase, EC 2.1.1.258
   H+ + 5-Methyltetrahydrofolate + Corrinoid ⇌ Tetrahydrofolate + Methylcorrinoid  (cytosol)

206. acetyl-CoA:corrinoid protein O-acetyltransferase, EC 2.3.1.169
   2 H+ + Acetyl-CoA + Corrinoid ⇌ CoA + CO + Methylcorrinoid  (cytosol)

207. CO transporter via diffusion
   H+ [extracellular space] + CO [cytosol] ⇌ H+ [cytosol] + CO [extracellular space]

208. carbon-monoxide,water:ferredoxin oxidoreductase, EC 1.2.7.4
   H2O + 2 Oxidizedferredoxin + CO ⇌ CO2 + 3 H+ + 2 Reducedferredoxin  (cytosol)

209. methylene tetrahydrofolate reductase (bifurcating)
   2 NAD + 5-Methyltetrahydrofolate + 2 Reducedferredoxin ⇌ 2 NADH + 5-10-Methylenetetrahydrofolate + 2 Oxidizedferredoxin  (cytosol)

210. 2-oxoisovalerate ferredoxin reductase
   CoA + 3-Methyl-2-oxobutanoate + 2 Oxidizedferredoxin → CO2 + H+ + 2 Reducedferredoxin + Isobutyryl-CoA  (cytosol)

211. 2-Methylpropanoyl-CoA CoA-carbonylmutase, EC 5.4.99.13
   Isobutyryl-CoA ⇌ Butyryl-CoA  (cytosol)

212. butanoyl-CoA:acetyl-CoA C-butanoyltransferase, EC 2.3.1.16
   Acetyl-CoA + Butyryl-CoA ⇌ CoA + 3-Oxohexanoyl-CoA  (cytosol)

213. (S)-Hydroxyhexanoyl-CoA:NAD+ oxidoreductase, EC 1.1.1.35
   NAD + (S)-Hydroxyhexanoyl-CoA ⇌ H+ + NADH + 3-Oxohexanoyl-CoA  (cytosol)

214. Formate oxidoreductase, EC 1.2.2.1
   NAD + 2 Formate + 2 Oxidizedferredoxin → 2 CO2 + H+ + NADH + 2 Reducedferredoxin  (cytosol)

215. 4-methyl-2-oxopentanoate:NAD+ oxidoreductase (CoA-mehtylpropanoylating), EC 1.2.1.25
   NAD + CoA + 4MOP → CO2 + NADH + Isovaleryl-CoA  (cytosol)

216. b-ketoacyl synthetase (Iso-C17:0)
   17 H+ + 12 NADPH + Isovaleryl-CoA + 6 Malonyl-CoA → 6 CO2 + 5 H2O + 12 NADP + 7 CoA + fa11  (cytosol)

217. FACOAL170(ISO), EC 6.2.1.3
   ATP + CoA + fa11 → AMP + PPi + fa11coa  (cytosol)

218. Dimethylallyl-diphosphate:isopentenyl-diphosphate, EC 2.5.1.1
   Isopentenyldiphosphate + DMAPP ⇌ H+ + PPi + Geranyldiphosphate  (cytosol)

219. Geranyl-diphosphate:isopentenyl-diphosphate geranyltrans-transferase, EC 2.5.1.10
   Isopentenyldiphosphate + Geranyldiphosphate → H+ + PPi + Farnesyldiphosphate  (cytosol)

220. Undecaprenyl diphosphate synthase, EC 2.5.1.31
   8 Isopentenyldiphosphate + Farnesyldiphosphate → 8 H+ + 8 PPi + Bactoprenyl diphosphate  (cytosol)

221. Xylitol:NAD+ 2-oxidoreductase (D-xylulose-forming), EC 1.1.1.9
   NAD + Xylitol ⇌ H+ + NADH + D-Lyxulose  (cytosol)

222. D-arabinitol:NAD 4-oxidoreductase, EC 1.1.1.11
   NAD + D-Lyxitol ⇌ H+ + NADH + D-Lyxulose  (cytosol)

223. ATP:D-xylulose 5-phosphotransferase, EC 2.7.1.17
   ATP + D-Lyxulose → H+ + ADP + D-Xylulose5-phosphate  (cytosol)

224. (S)-4-Amino-5-oxopentanoate 4,5-aminomutase, EC 5.4.3.8
   5-Aminolevulinate ⇌ L-Glutamate1-semialdehyde  (cytosol)

225. ATP:dUDP phosphotransferase, EC 2.7.4.6
   ATP + dUDP ⇌ ADP + dUTP  (cytosol)

226. ATP:shikimate 3-phosphotransferase, EC 2.7.1.71
   ATP + Shikimate → H+ + ADP + 3-phosphoshikimate  (cytosol)

227. Shikimate:NADP+ 3-oxidoreductase, EC 1.1.1.25
   NADP + Shikimate ⇌ H+ + NADPH + 3-Dehydroshikimate  (cytosol)

228. dTDPglucose 4,6-hydro-lyase, EC 4.2.1.46
   dTDPglucose → H2O + dTDP-4-oxo-6-deoxy-D-glucose  (cytosol)

229. dTDP-6-deoxy-L-mannose:NADP+ 4-oxidoreductase (3,5-epimerizing), EC 1.1.1.-
   NADP + dTDP-rhamnose ⇌ H+ + NADPH + dTDP-4-oxo-6-deoxy-D-glucose  (cytosol)

230. 3-Dehydroquinate hydro-lyase, EC 4.2.1.10
   5-Dehydroquinate → H2O + 3-Dehydroshikimate  (cytosol)

231. (S)-3-methyl-2-oxopentanoate:NAD+ 2-oxidoreductase (CoA-methylbutanoylating), EC 1.2.1.25
   NAD + CoA + 3MOP → CO2 + NADH + 2-Methylbutyryl-CoA  (cytosol)

232. b-ketoacyl synthetase (Anteiso-C17:0)
   17 H+ + 12 NADPH + 2-Methylbutyryl-CoA + 6 Malonyl-CoA → 6 CO2 + 5 H2O + 12 NADP + 7 CoA + fa12  (cytosol)

233. FACOAL170(anteiso), EC 6.2.1.3
   ATP + CoA + fa12 → AMP + PPi + fa12coa  (cytosol)

234. UDP-N-acetylmuramate:NADP+ oxidoreductase, EC 1.3.1.98, 1.1.1.158
   H+ + NADH + UDP-N-acetylglucosamine enolpyruvate → NAD + UDP-MurNAc  (cytosol)

235. CTP:3-deoxy-D-manno-octulosonate cytidylyltransferase, EC 2.7.7.38
   CTP + KDO → H+ + PPi + CMP-KDO  (cytosol)

236. 5'-Phosphoribosylformylglycinamide:L-glutamine amido-ligase (ADP-forming), EC 6.3.5.3
   H2O + ATP + L-Glutamine + N-Formyl-GAR → H+ + ADP + Phosphate + L-Glutamate + 5'-Phosphoribosylformylglycinamidine  (cytosol)

237. 2-Amino-4-hydroxy-6-(erythro-1,2,3-trihydroxypropyl) dihydropteridine triphosphate phosphohydrolase (alkaline optimum), EC 3.1.3.2, 3.1.3.1
   3 H2O + 7,8-Dihydroneopterin 3'-triphosphate → 2 H+ + 3 Phosphate + Dihydroneopterin  (cytosol)

238. 2-amino-4-hydroxy-6-(D-erythro-1,2,3-trihydroxypropyl)-7,8-dihydropteridine glycolaldehyde-lyase, EC 4.1.2.25
   Dihydroneopterin → Glycolaldehyde + 6-hydroxymethyl dihydropterin  (cytosol)

239. Glycoaldehydye reversible transport
   Glycolaldehyde [extracellular space] ⇌ Glycolaldehyde [cytosol]

240. 2-amino-4-hydroxy-6-hydroxymethyl-7,8-dihydropteridine:4-aminobenzoate 2-amino-4-hydroxydihydropteridine-6-methenyltransferase, EC 2.5.1.15
   ABEE + 6-hydroxymethyl dihydropterin → H2O + Dihydropteroate  (cytosol)

241. (S)-Hydroxyoctanoyl-CoA:NAD+ oxidoreductase, EC 1.1.1.35
   NAD + (S)-Hydroxyoctanoyl-CoA ⇌ H+ + NADH + 3-Oxooctanoyl-CoA  (cytosol)

242. Hexanoyl-CoA:acetyl-CoA C-acyltransferase, EC 2.3.1.16
   Acetyl-CoA + Hexanoyl-CoA ⇌ CoA + 3-Oxooctanoyl-CoA  (cytosol)

243. (S)-Hydroxyoctanoyl-CoA hydro-lyase, EC 4.2.1.17
   (S)-Hydroxyoctanoyl-CoA ⇌ H2O + (2E)-Octenoyl-CoA  (cytosol)

244. acyl-CoA dehydrogenase (octanoyl-CoA)
   H+ + NADH + (2E)-Octenoyl-CoA → NAD + Octanoyl-CoA  (cytosol)

245. (S)-Hydroxyhexanoyl-CoA hydro-lyase, EC 4.2.1.17
   (S)-Hydroxyhexanoyl-CoA ⇌ H2O + (2E)-Hexenoyl-CoA  (cytosol)

246. Hexanoyl-CoA:(acceptor) 2,3-oxidoreductase, EC 1.3.3.6, 1.3.8.1, 1.3.99.-
   H+ + FAD + Hexanoyl-CoA ⇌ FADH2 + (2E)-Hexenoyl-CoA  (cytosol)

247. trans-2-hexenoyl-CoA  reductase (NAD+), EC 1.3.1.44
   H+ + NADH + (2E)-Hexenoyl-CoA → NAD + Hexanoyl-CoA  (cytosol)

248. D-glycero-beta-D-manno-heptose-7-phosphate aldose-ketose-isomerase, EC 5.3.1.28
   Sedoheptulose7-phosphate ⇌ D-Glycero-D-manno-heptose7-phosphate  (cytosol)

249. ATP:D-glycero-beta-D-manno-heptose 7-phosphate 1-phosphotransferase, EC 2.7.1.167
   ATP + D-Glycero-D-manno-heptose7-phosphate → H+ + ADP + D-Glycero-D-manno-heptose1-7-bisphosphate  (cytosol)

250. D-glycero-beta-D-manno-heptose 1,7-bisphosphate 7-phosphohydrolase, EC 3.1.3.82
   H2O + D-Glycero-D-manno-heptose1-7-bisphosphate → Phosphate + D-Glycero-D-manno-heptose1-phosphate  (cytosol)

251. ATP:D-glycero-beta-D-manno-heptose 1-phosphate adenylyltransferase, EC 2.7.7.70
   ATP + D-Glycero-D-manno-heptose1-phosphate ⇌ PPi + ADP-D-glycero-D-manno-heptose  (cytosol)

252. ADP-D-glycero-D-manno-heptose 6-epimerase, EC 5.1.3.20
   ADP-D-glycero-D-manno-heptose ⇌ ADP-L-glycero-D-manno-heptose  (cytosol)

253. Pyridoxal 5-phosphate synthase, EC 4.3.3.6
   L-Glutamine + Glyceraldehyde3-phosphate + D-Ribulose5-phosphate → H+ + 3 H2O + Phosphate + L-Glutamate + Pyridoxal phosphate  (cytosol)

254. Riboflavin permease
   Riboflavin [extracellular space] ⇌ Riboflavin [cytosol]

255. ATP:riboflavin 5'-phosphotransferase, EC 2.7.1.26
   ATP + Riboflavin → H+ + ADP + FMN  (cytosol)

256. ATP:FMN adenylyltransferase, EC 2.7.7.2
   ATP + FMN ⇌ PPi + FAD  (cytosol)

257. NADPH:oxidized-thioredoxin oxidoreductase, EC 1.8.1.9, 1.6.4.5
   H+ + NADPH + trdox → NADP + trdrd  (cytosol)

258. TYRt6, EC 2.A.3.1.-
   H+ [extracellular space] + L-Tyrosine [extracellular space] ⇌ H+ [cytosol] + L-Tyrosine [cytosol]

259. PHEt6, EC 2.A.3.1.-
   H+ [extracellular space] + L-Phenylalanine [extracellular space] ⇌ H+ [cytosol] + L-Phenylalanine [cytosol]

260. Inorganic phosphate transporter, EC 2.A.20.-.-
   Phosphate [extracellular space] + 2 H+ [extracellular space] ⇌ 2 H+ [cytosol] + Phosphate [cytosol]

261. (3R)-3-Hydroxybutanoyl-[acyl-carrier-protein] hydro-lyase, EC 4.2.1.59, 4.2.1.58, 4.2.1.60, 4.2.1.61
   (R)-3-Hydroxydecanoyl-[acyl-carrier protein] ⇌ H2O + (2E)-Decenoyl-[acp]  (cytosol)

262. L-asparagine transport in via proton symport
   H+ [extracellular space] + L-Asparagine [extracellular space] ⇌ H+ [cytosol] + L-Asparagine [cytosol]

263. L-Asparagine amidohydrolase, EC 3.5.1.1, 3.5.1.38
   H2O + L-Asparagine → NH3 + L-Aspartate  (cytosol)

264. L-tryptophan transport in via proton symport, EC 2.A.3.1.-
   H+ [extracellular space] + L-Tryptophan [extracellular space] ⇌ H+ [cytosol] + L-Tryptophan [cytosol]

265. choline transport via proton symport (periplasm)
   H+ [extracellular space] + Choline [extracellular space] ⇌ H+ [cytosol] + Choline [cytosol]

266. rxn12191, EC 1.1.1.-, 1.1.1.1
   NADP + Choline ⇌ H+ + NADPH + Betaine aldehyde  (cytosol)

267. p-Cumic alcohol:NADP+ oxidoreductase, EC 1.2.1.8
   H2O + NADP + Betaine aldehyde ⇌ 2 H+ + NADPH + BET  (cytosol)

268. Chloride/proton antiport
   H+ [cytosol] + 2 Cl- [extracellular space] ⇌ H+ [extracellular space] + 2 Cl- [cytosol]

269. fatty-acid-CoA ligase (octadecanoate transport via vectoral Co-A coupling), EC 6.2.1.3
   ATP [cytosol] + CoA [cytosol] + H+ [extracellular space] + ocdca [extracellular space] → 2 H+ [cytosol] + AMP [cytosol] + PPi [cytosol] + strcoa [cytosol]

270. murein L,D-carboxypeptidase (murein4p4p) (periplasm), EC 3.4.17.13
   H2O + two linked disacharide tetrapeptide murein units (uncrosslinked, middle of chain) ⇌ D-Alanine + two linked disacharide tetrapeptide and tripeptide murein units (uncrosslinked, middle of chain)  (cytosol)

271. alanine racemase, EC 5.1.1.10, 5.1.1.1
   L-Alanine ⇌ D-Alanine  (cytosol)

272. murein L,D-carboxypeptidase (murein5p5p) (periplasm), EC 3.4.17.13
   H2O + two linked disacharide pentapeptide murein units (uncrosslinked, middle of chain) ⇌ two linked disacharide pentapeptide and tripeptide murein units (uncrosslinked, middle of chain) + Ala-Ala  (cytosol)

273. UDP-N-acetylmuramoyl-L-alanyl-D-glutamyl-meso-2,6-diaminoheptanedioate:D-alanyl-D-alanine ligase(ADP-forming), EC 6.3.2.10, 6.3.2.15
   ATP + UDP-N-acetylmuramoyl-L-alanyl-D-gamma-glutamyl-meso-2-6-diaminopimelate + Ala-Ala → H+ + ADP + Phosphate + UDP-N-acetylmuramoyl-L-alanyl-D-glutamyl-6-carboxy-L-lysyl-D-alanyl- D-alanine  (cytosol)

274. L-serine via sodium symport (periplasm)
   Na+ [extracellular space] + L-Serine [extracellular space] ⇌ L-Serine [cytosol] + Na+ [cytosol]

275. L-cysteine reversible transport via proton symport
   H+ [extracellular space] + L-Cysteine [extracellular space] ⇌ H+ [cytosol] + L-Cysteine [cytosol]

276. phosphopantothenate-cysteine ligase
   CTP + L-Cysteine + 4-phosphopantothenate → H+ + Phosphate + CDP + (R)-4'-Phosphopantothenoyl-L-cysteine  (cytosol)

277. N-[(R)-4'-Phosphopantothenoyl]-L-cysteine carboxy-lyase, EC 4.1.1.36
   H+ + (R)-4'-Phosphopantothenoyl-L-cysteine → CO2 + Phosphopantetheine  (cytosol)

278. ATP:pantetheine-4'-phosphate adenylyltransferase, EC 2.7.7.3
   ATP + Phosphopantetheine ⇌ PPi + Dephospho-CoA  (cytosol)

279. ATP:dephospho-CoA 3'-phosphotransferase, EC 2.7.1.24
   ATP + Dephospho-CoA → H+ + ADP + CoA  (cytosol)

280. phosphoribosylaminoimidazole carboxylase (ATP-dependent)
   CO2 + H2O + ATP + AIR → 2 H+ + ADP + Phosphate + 5'-Phosphoribosyl-4-carboxy-5-aminoimidazole  (cytosol)

281. NAD kinase (dATP), EC 2.7.1.23
   NAD + dATP → H+ + NADP + dADP  (cytosol)

282. diaminopimelate dehydrogenase
   2 H+ + NADPH + NH3 + tetrahydrodipicolinate ⇌ NADP + meso-2,6-Diaminopimelate  (cytosol)

283. acetyl-CoA carboxylase carboxyl transferase subunit alpha
   CO2 + H2O + ATP + Acetyl-CoA → 2 H+ + ADP + Phosphate + Malonyl-CoA  (cytosol)

284. para-aminobenzoate synthetase component II
   L-Glutamine + Chorismate → Pyruvate + H+ + L-Glutamate + ABEE  (cytosol)

285. alpha or beta glcosidase (acting on maltotridecaose), EC 3.2.1.1
   6 H2O + Maltotridecaose → D-Glucose + 6 Maltose  (extracellular space)

286. D-Glucose-ABC transport, EC 7.5.2.-
   H2O [cytosol] + ATP [cytosol] + D-Glucose [extracellular space] → H+ [cytosol] + D-Glucose [cytosol] + ADP [cytosol] + Phosphate [cytosol]
   Genes: k141_736_1417_323

287. ATP:D-glucose 6-phosphotransferase, EC 2.7.1.1, 2.7.1.2
   D-Glucose + ATP → H+ + ADP + D-glucose-6-phosphate  (cytosol)

288. maltose transport in via proton symport
   Maltose [extracellular space] + H+ [extracellular space] ⇌ H+ [cytosol] + Maltose [cytosol]
   Genes: k141_736_1417_323

289. alpha or beta glcosidase (acting on maltooctaose), EC 3.2.1.1
   3 H2O + Maltooctaose → 4 Maltose  (extracellular space)

290. alpha or beta glcosidase (acting on maltohexose), EC 3.2.1.1
   2 H2O + Maltohexaose → 3 Maltose  (extracellular space)

291. alpha or beta glcosidase (acting on maltoundecaose), EC 3.2.1.1
   5 H2O + Maltoundecaose → D-Glucose + 5 Maltose  (extracellular space)

292. L-arogenate hydro-lyase (decarboxylating; L-phenylalanine-forming), EC 4.2.1.51
   H+ + Pretyrosine → CO2 + H2O + L-Phenylalanine  (cytosol)

293. Chorismate pyruvatemutase, EC 5.4.99.5
   Chorismate → Prephenate  (cytosol)

294. Prephenate:NAD+ oxidoreductase(decarboxylating), EC 1.3.1.12
   NAD + Prephenate → CO2 + NADH + p-hydroxyphenylpyruvate  (cytosol)

295. L-alanine transport via ABC system (periplasm), EC 3.6.3.22
   H2O [cytosol] + ATP [cytosol] + L-Alanine [extracellular space] → H+ [cytosol] + ADP [cytosol] + Phosphate [cytosol] + L-Alanine [cytosol]

296. Succinate-semialdehyde:NADP+ oxidoreductase, EC 1.2.1.79
   H2O + NADP + 4-Oxobutanoate → 2 H+ + NADPH + Succinate  (cytosol)

297. monosaccharide-transporting ATPase, EC 3.6.3.17
   H2O [cytosol] + ATP [cytosol] + D-Ribose [extracellular space] → H+ [cytosol] + ADP [cytosol] + Phosphate [cytosol] + D-Ribose [cytosol]

298. ATP:D-ribose 5-phosphotransferase, EC 2.7.1.15
   ATP + D-Ribose → H+ + ADP + ribose-5-phosphate  (cytosol)

299. Taurocholate amidohydrolase, EC 3.5.1.74
   H2O + Taurocholate → Cholate + Taurine  (extracellular space)

300. Acetyl-CoA:L-homoserine O-acetyltransferase, EC 2.3.1.31
   Acetyl-CoA + L-Homoserine → CoA + O-Acetyl-L-homoserine  (cytosol)

301. ATP phosphohydrolase (polar-amino-acid-importing), EC 3.6.3.21
   H2O [cytosol] + ATP [cytosol] + Glycine [extracellular space] → H+ [cytosol] + ADP [cytosol] + Phosphate [cytosol] + Glycine [cytosol]

302. zinc transport via ABC system, EC 3.A.1.15.-, 7.2.2.s
   H2O [cytosol] + ATP [cytosol] + Zn2+ [extracellular space] → H+ [cytosol] + ADP [cytosol] + Phosphate [cytosol] + Zn2+ [cytosol]
   Genes: k141_546_185_2398 or k141_582_3124_5196 or k141_741_8661_6442

303. Zn2+-exporting ATPase, EC 3.6.3.5, 7.2.2.j
   H2O [cytosol] + ATP [cytosol] + Zn2+ [cytosol] → H+ [cytosol] + ADP [cytosol] + Phosphate [cytosol] + Zn2+ [extracellular space]
   Genes: k141_546_185_2398 or k141_582_3124_5196 or k141_741_8661_6442

304. zinc (Zn+2) transport out via proton antiport (periplasm)
   Zn2+ [cytosol] + 2 H+ [extracellular space] ⇌ 2 H+ [cytosol] + Zn2+ [extracellular space]

305. Cobalt-ABC transport
   H2O [cytosol] + ATP [cytosol] + Co2+ [extracellular space] → H+ [cytosol] + ADP [cytosol] + Phosphate [cytosol] + Co2+ [cytosol]
   Genes: k141_273_8551_6809 or k141_546_185_2398 or k141_582_3124_5196 or k141_741_8619_6442

306. Cobalt (Co+2) ABC transporter (periplasm)
   H2O [cytosol] + ATP [cytosol] + Co2+ [cytosol] → H+ [cytosol] + ADP [cytosol] + Phosphate [cytosol] + Co2+ [extracellular space]
   Genes: k141_273_8551_6809 or k141_546_185_2398 or k141_582_3124_5196 or k141_741_8619_6442

307. cobalt (Co+2) transport out via proton antiport (periplasm)
   Co2+ [cytosol] + 2 H+ [extracellular space] ⇌ 2 H+ [cytosol] + Co2+ [extracellular space]

308. nickel transport via ABC system, EC 3.6.3.24, 7.2.2.i
   H2O [cytosol] + ATP [cytosol] + Ni2+ [extracellular space] → H+ [cytosol] + ADP [cytosol] + Phosphate [cytosol] + Ni2+ [cytosol]
   Genes: k141_273_8551_6809 or k141_306_2930_246 or k141_546_185_2398 or k141_582_3124_5196

309. Nickle (Ni+2) ABC transporter (periplasm)
   H2O [cytosol] + ATP [cytosol] + Ni2+ [cytosol] → H+ [cytosol] + ADP [cytosol] + Phosphate [cytosol] + Ni2+ [extracellular space]
   Genes: k141_273_8551_6809 or k141_306_2930_246 or k141_546_185_2398 or k141_582_3124_5196

310. calcium efflux  via ABC system, EC 3.6.3.-, 3.6.3.8, 7.2.2.h
   H2O [cytosol] + ATP [cytosol] + Ca2+ [cytosol] → H+ [cytosol] + ADP [cytosol] + Phosphate [cytosol] + Ca2+ [extracellular space]
   Genes: k141_134_2591_252 or k141_306_2933_249 or k141_582_3124_5196 or k141_692_3359_960

311. calcium transport via ABC system, EC 3.6.3.-
   H2O [cytosol] + ATP [cytosol] + Ca2+ [extracellular space] → H+ [cytosol] + ADP [cytosol] + Phosphate [cytosol] + Ca2+ [cytosol]
   Genes: k141_134_2591_252 or k141_306_2933_249 or k141_582_3124_5196 or k141_692_3359_960

312. Cadmium-translocating P-type ATPase, EC 3.6.3.3, 3.6.3.46, 3.A.3.-.-
   H2O [cytosol] + ATP [cytosol] + Cd2+ [cytosol] → H+ [cytosol] + ADP [cytosol] + Phosphate [cytosol] + Cd2+ [extracellular space]
   Genes: k141_306_2909_213 or k141_546_185_2398 or k141_582_3124_5196 or k141_741_8619_6442

313. cadmium transport in via ABC system
   H2O [cytosol] + ATP [cytosol] + Cd2+ [extracellular space] → H+ [cytosol] + ADP [cytosol] + Phosphate [cytosol] + Cd2+ [cytosol]
   Genes: k141_306_2909_213 or k141_546_185_2398 or k141_582_3124_5196 or k141_741_8619_6442

314. Copper-transporting ATPase, EC 3.6.3.-, 3.6.3.4, 3.A.3.-.-
   H2O [cytosol] + ATP [cytosol] + Cu2+ [cytosol] → H+ [cytosol] + ADP [cytosol] + Phosphate [cytosol] + Cu2+ [extracellular space]
   Genes: k141_546_185_2398 or k141_582_3355_5181 or k141_741_8661_6442

315. Copper transport via ABC system
   H2O [cytosol] + ATP [cytosol] + Cu2+ [extracellular space] → H+ [cytosol] + ADP [cytosol] + Phosphate [cytosol] + Cu2+ [cytosol]
   Genes: k141_546_185_2398 or k141_582_3355_5181 or k141_741_8661_6442